One subsystem of 1283.78 (emmamglass/ProbioticsAndWomensHealth), a genome-scale metabolic model of Staphylococcus haemolyticus: 12 reactions and 16 genes.
The model file names no subsystems; reactions are grouped by the subsystem or pathway that their identifiers have in BiGG, VMH, KEGG or MetaCyc, so a group may be only a fragment of its pathway.
Identifiers like sha:SH1668 are KEGG genes, often of other species, which seem to stand in for this genome's matching genes.

reaction | equation | compartment | EC | gene rule | PMID
Succinate Thiokinase | Succinate + ATP + CoA <-> ADP + Phosphate + Succinyl-CoA | cytosol | 6.2.1.5 | sha:SH1668 or sha:SH1667 | -
2-oxoacid dehydrogenase family protein | Succinyl-CoA + Dihydrolipoamide-E <-> S-Succinyldihydrolipoamide-E + CoA | cytosol | 2.3.1.61 | sha:SH1493 | -
2-oxoglutarate dehydrogenase E1 component, putative / oxoglutarate decarboxylase, putative / alpha-ketoglutaric dehydrogenase, putative | 3-Carboxy-1-hydroxypropyl-ThPP + Enzyme N6-(lipoyl)lysine <-> TPP + S-Succinyldihydrolipoamide-E | cytosol | 1.2.4.2 | sha:SH1492 | -
2-Oxoglutarate Dehydrogenase E1 Component, Putative / Oxoglutarate Decarboxylase, Putative / Alpha-Ketoglutaric Dehydrogenase, Putative | 2-Oxoglutarate + TPP + H+ -> 3-Carboxy-1-hydroxypropyl-ThPP + CO2 | cytosol | 1.2.4.2 | sha:SH1492 | -
Complex_II | Succinate + Q <-> Fumarate + QH2 | cytosol | 1.3.5.1 | sha:SH1814 or rox:BV494_22190 or gap:GAPWK_1458 or blr:BRLA_c045290 or shh:ShL2_01682 or sha:SH1813 | -
Fumarate Hydratase | L-Malate <-> H2O + Fumarate | cytosol | 4.2.1.2 | ccv:CCV52592_0433 or sha:SH1111 | -
Pyruvic Carboxylase | ATP + Pyruvate + H2CO3 -> ADP + Phosphate + Oxaloacetate + H+ | cytosol | 6.4.1.1 | sha:SH1838 | -
Citrate Synthase | H2O + Acetyl-CoA + Oxaloacetate -> CoA + H+ + Citrate | cytosol | 2.3.3.1, 2.3.3.16, 2.3.3.3 | sha:SH1230 | -
Aconitate Hydratase | Citrate <-> H2O + cis-Aconitate | cytosol | 4.2.1.3, 4.2.1.4 | sha:SH1558 | -
Aconitate Hydratase, Cytoplasmic, Putative / Citrate Hydro-Lyase/Aconitase, Putative | cis-Aconitate + H2O <-> Isocitrate | cytosol | 4.2.1.3 | sha:SH1558 | -
Isocitrate:Nadp+ Oxidoreductase | Isocitrate + NADP <-> NADPH + H+ + Oxalosuccinate | cytosol | 1.1.1.42 | sha:SH1231 | -
IDH (ambiguous) | Oxalosuccinate + H+ -> CO2 + 2-Oxoglutarate | cytosol | 1.1.1.42, 4.1.1.- | sha:SH1231 | -

Subsystem: Citrate cycle (TCA cycle)